Pseudomonas_aeruginosa_T52373_SEED_model (liaochen1988/Source_code_for_Pseudomonas_Metabolomics_Paper): Nicotinate and nicotinamide metabolism
Organism: Pseudomonas aeruginosa
11 reactions and 19 genes.
The model file names no subsystems; reactions are grouped by the subsystem or pathway that their identifiers have in BiGG, VMH, KEGG or MetaCyc, so a group may be only a fragment of its pathway.

1. Nicotinamide amidohydrolase, EC 3.5.1.19, 3.5.1.4
   H2O + Nicotinamide → NH3 + Niacin  (cytosol_0)
   Genes: fig|287.6632.peg.5241

2. Nicotinate D ribonucleotide diphosphate phosphoribosyltransferase, EC 2.4.2.11
   PPi + Nicotinate ribonucleotide ⇌ PRPP + Niacin  (cytosol_0)
   Genes: fig|287.6632.peg.5242 or fig|287.6632.peg.4656

3. Nicotinate nucleotide pyrophosphate phosphoribosyltransferase carboxylating, EC 2.4.2.19
   H+ + PRPP + Quinolinate → CO2 + PPi + Nicotinate ribonucleotide  (cytosol_0)
   Genes: fig|287.6632.peg.4809 or fig|287.6632.peg.5640

4. ATP:nicotinamide-nucleotide adenylyltransferase, EC 2.7.7.1, 2.7.7.18
   ATP + Nicotinate ribonucleotide ⇌ PPi + Deamido-NAD  (cytosol_0)
   Genes: (fig|287.6632.peg.980 or fig|287.6632.peg.5240) or (fig|287.6632.peg.2861 or fig|287.6632.peg.2862 or fig|287.6632.peg.1456 or fig|287.6632.peg.5801) or (fig|287.6632.peg.980 or fig|287.6632.peg.5240)

5. deamido NAD ammonia ligase AMP forming, EC 6.3.1.5, 6.3.5.1
   ATP + NH3 + Deamido-NAD → NAD + PPi + AMP + 2 H+  (cytosol_0)
   Genes: fig|287.6632.peg.5243

6. NADPH:NAD+ oxidoreductase (B-specific), EC 1.6.1.1, 1.6.1.2, 1.6.1.3
   NAD + NADPH ⇌ NADH + NADP  (cytosol_0)
   Genes: fig|287.6632.peg.2016 or fig|287.6632.peg.207

7. ATP:N-ribosylnicotinamide 5'-phosphotransferase, EC 2.7.1.22
   ATP + N-Ribosylnicotinamide ⇌ ADP + H+ + Nicotinamide ribonucleotide  (cytosol_0)
   Genes: fig|287.6632.peg.3188 or fig|287.6632.peg.4846

8. ATP:nicotinamide-nucleotide adenylyltransferase, EC 2.7.7.1, 2.7.7.18
   ATP + Nicotinamide ribonucleotide ⇌ NAD + PPi  (cytosol_0)
   Genes: (fig|287.6632.peg.2861 or fig|287.6632.peg.2862 or fig|287.6632.peg.1456 or fig|287.6632.peg.5801) or (fig|287.6632.peg.5240 or fig|287.6632.peg.980)

9. ATP:NAD+ 2'-phosphotransferase, EC 2.7.1.23
   ATP + NAD ⇌ NADP + ADP + H+  (cytosol_0)
   Genes: fig|287.6632.peg.1914

10. L aspartate oxygen oxidoreductase, EC 1.4.3.16
   O2 + L-Aspartate → H2O2 + H+ + Iminoaspartate  (cytosol_0)
   Genes: fig|287.6632.peg.4455

11. glycerone phosphate iminosuccinate alkyltransferase cyclizing, EC 2.5.1.72
   Glycerone-phosphate + Iminoaspartate → 2 H2O + Phosphate + Quinolinate  (cytosol_0)
   Genes: fig|287.6632.peg.4215

Genes: fig|287.6632.peg.4215, fig|287.6632.peg.4809, fig|287.6632.peg.5640, fig|287.6632.peg.5241, fig|287.6632.peg.980, fig|287.6632.peg.5240, fig|287.6632.peg.2861, fig|287.6632.peg.2862, fig|287.6632.peg.1456, fig|287.6632.peg.5801, fig|287.6632.peg.2016, fig|287.6632.peg.207, fig|287.6632.peg.5242, fig|287.6632.peg.4656, fig|287.6632.peg.3188, fig|287.6632.peg.4846, fig|287.6632.peg.1914, fig|287.6632.peg.4455, fig|287.6632.peg.5243